EMBL GEMs Megasphaera paucivorans DSM 16981: Nucleotide Metabolism
Organism: Megasphaera paucivorans DSM 16981
3 reactions and 3 genes.
The model file names no subsystems; reactions are grouped by the subsystem or pathway that their identifiers have in BiGG, VMH, KEGG or MetaCyc, so a group may be only a fragment of its pathway.

- AMP + Inorganic triphosphate ⇌ ADP + Diphosphate in the cytosol. Adenylate kinase (Inorganic triphosphate) (EC 2.7.4.3), encoded by WP_091650673.1.
- ATP + Ammonium + UTP → ADP + CTP + 2 H+ + Phosphate in the cytosol. CTP synthase  NH3 (EC 6.3.4.2), encoded by WP_091650496.1.
- H+ + H2O + 5-Methylcytosine ⇌ Ammonium + Thymine in the cytosol. 5-Methylcytosine aminohydrolase (EC 3.5.4.1), encoded by WP_091647796.1.